One subsystem of AGORA2 Haemophilus influenzae R2866, a genome-scale metabolic model of Haemophilus influenzae R2866, version 2.01: 13 reactions and 14 genes.
Reactions are grouped by the subsystem they have in other AGORA2 strains.

- L-aspartate + ATP -> 4-Phospho-L-aspartate + ADP in the cytoplasm. aspartate kinase, irreversible, encoded by 262728.5.1373.peg or 262728.5.709.peg.
- L-Aspartate 4-semialdehyde + NADP+ + phosphate <-> 4-Phospho-L-aspartate + H+ + NADPH in the cytoplasm. aspartate-semialdehyde dehydrogenase (EC 1.2.1.11), encoded by 262728.5.29_2.peg or 262728.5.927_3.peg.
- Choline sulfate + H2O -> Choline + H+ + sulfate in the cytoplasm. Choline sulfate sulfohydrolase (EC 3.1.6.6), encoded by R2866_RS04540.
- Dihydrolipolprotein + NAD+ -> H+ + Lipoylprotein + NADH in the cytoplasm. glycine-cleavage complex (EC 1.8.1.4), encoded by R2866_RS04115.
- L-homoserine + NAD+ <-> L-Aspartate 4-semialdehyde + H+ + NADH in the cytoplasm. homoserine dehydrogenase (NADH) (EC 1.1.1.3), encoded by 262728.5.1373_1.peg.
- L-homoserine + NADP+ <-> L-Aspartate 4-semialdehyde + H+ + NADPH in the cytoplasm. homoserine dehydrogenase (NADPH) (EC 1.1.1.3), encoded by 262728.5.1373.peg.
- ATP + L-homoserine -> ADP + H+ + O-phosphonato-L-homoserine(2-) in the cytoplasm. homoserine kinase (EC 2.7.1.39), encoded by 262728.5.1372_6.peg.
- H2O + O-phosphonato-L-homoserine(2-) -> phosphate + L-threonine in the cytoplasm. Threonine Synthase (EC 4.2.3.1), encoded by 262728.5.1371.peg.
- L-threonine -> 2-Oxobutanoate + Ammonium in the cytoplasm. L-Threonine Deaminase (EC 4.3.1.19), encoded by 262728.5.203_3.peg.
- 3-Phospho-D-glycerate + NAD+ <-> 3-phosphonatooxypyruvate(3-) + H+ + NADH in the cytoplasm. 3-Phospho-D-glycerateNAD+ 2-oxidoreductase (EC 1.1.1.95), encoded by 262728.5.1744.peg.
- 3-phosphonatooxypyruvate(3-) + L-glutamate -> 2-Oxoglutarate + O-Phospho-L-serine in the cytoplasm. Phosphoserine Transaminase (EC 2.6.1.52), encoded by 262728.5.641_2.peg.
- H2O + O-Phospho-L-serine -> phosphate + L-serine in the cytoplasm. Phosphoserine Phosphatase (L-Serine) (EC 3.1.3.3), encoded by 262728.5.504_4.peg.
- L-serine + 5,6,7,8-Tetrahydrofolate <-> Glycine + H2O + 5,10-Methylenetetrahydrofolate in the cytoplasm. Glycine Hydroxymethyltransferase, Reversible (EC 2.1.2.1), encoded by 262728.5.368.peg.

Subsystem: Glycine, serine, alanine, and threonine metabolism